P3_C1 (Mvgnu/glyclact): Iron uptake and metabolism
Organism: an organism or community that the file does not name
7 reactions and 3 genes.
The model file names no subsystems; reactions are grouped by the subsystem or pathway that their identifiers have in BiGG, VMH, KEGG or MetaCyc, so a group may be only a fragment of its pathway.

1. L Aspartate 3 hydroxylase
   2-Oxoglutarate + L-Aspartate + O2 → Erythro 3 HydroxyL aspartate + CO2 + Succinate  (cytosol)

2. Ferribactin synthase  P putida specific
   L-2,4-Diaminobutanoate + Erythro 3 HydroxyL aspartate + L-Aspartate + Glycine + N5 hydroxyL ornithine + Ornithine + L-Serine + H+ → Ferribactin Pputida KT2440 specific + 6 H2O  (cytosol)
   Genes: JPAIHIEJ_00619 and JPAIHIEJ_00626

3. L ornithine 5 monooxygenase
   NADH + O2 + Ornithine → H2O + N5 hydroxyL ornithine + NAD+  (cytosol)

4. Pyoverdine maduration I
   Ferribactin Pputida KT2440 specific → Pyoverdine precursor I  (periplasm)

5. Pyoverdine maduration 2
   Pyoverdine precursor I → Pyoverdine P putida specific  (periplasm)

6. Pyoverdine export system
   ATP [cytosol] + H2O [cytosol] + Pyoverdine P putida specific [periplasm] → ADP [cytosol] + H+ [cytosol] + Phosphate [cytosol] + Pyoverdine P putida specific [extracellular space]
   Genes: JPAIHIEJ_02054

7. Ferripyoverdine complex formation  P putida KT2440 specific
   Iron (Fe3+) + Pyoverdine P putida specific ⇌ Ferrypyoverdine P putida KT2440 specific  (extracellular space)
   Genes: none (spontaneous)

Genes: JPAIHIEJ_00619, JPAIHIEJ_00626, JPAIHIEJ_02054